One subsystem of 103817.8 (emmamglass/ProbioticsAndWomensHealth), a genome-scale metabolic model of Janibacter terrae: 5 reactions and 6 genes.
The model file names no subsystems; reactions are grouped by the subsystem or pathway that their identifiers have in BiGG, VMH, KEGG or MetaCyc, so a group may be only a fragment of its pathway.
Identifiers like ase:ACPL_7000 are KEGG genes, often of other species, which seem to stand in for this genome's matching genes.

1. L-lysine 6-monooxygenase (NADPH), EC 1.14.13.59
   NADPH + O2 + L-Lysine => N6-Hydroxy-L-lysine + H2O + NADP  (cytosol)
   Genes: ase:ACPL_7000

2. 2,5-Diaminohexanoate:NAD+ oxidoreductase (deaminating), EC 1.4.1.12
   2,5-Diaminohexanoate + H2O + NAD <=> 2-Amino-5-oxohexanoate + NADH + NH3 + H+  (cytosol)
   Genes: jte:ASJ30_13565

3. 2,5-Diaminohexanoate:NADP+ oxidoreductase (deaminating), EC 1.4.1.12
   H2O + NADP + 2,5-Diaminohexanoate <=> NADPH + NH3 + H+ + 2-Amino-5-oxohexanoate  (cytosol)
   Genes: jte:ASJ30_13565

4. glutarate-semialdehyde:NAD+ oxidoreductase, EC 1.2.1.20
   5-Oxopentanoate + H2O + NAD <=> Glutarate + NADH + 2 H+  (cytosol)
   Genes: jte:ASJ30_15225 or jte:ASJ30_05180 or jte:ASJ30_11925

5. 3-hydroxyacyl CoA reductase, EC 1.3.1.38, 1.3.1.86
   NADP + Butyryl-CoA <=> NADPH + H+ + Crotonyl-CoA  (cytosol)
   Genes: jte:ASJ30_04335

Genes: ase:ACPL_7000, jte:ASJ30_13565, jte:ASJ30_15225, jte:ASJ30_05180, jte:ASJ30_11925, jte:ASJ30_04335

Subsystem: Lysine degradation